One subsystem of AGORA2 Staphylococcus epidermidis NIH051668, a genome-scale metabolic model of Staphylococcus epidermidis NIH051668, version 2.01: 7 reactions and 9 genes.

reaction | equation | compartment | EC | gene rule | PMID
2-(Acetamidomethylene)succinate amidohydrolase (deaminating,decarboxylating) | 2-(Acetamidomethylene)succinate + 2 H2O + H+ → Acetate + CO2 + Ammonium + Succinic semialdehyde | cytosol | - | EQW00_RS07275 [WP_001832789.1] | -
4-Hydroxy-L-threonine synthase | H2O + O-Phospho-4-hydroxy-L-threonine → 4-Hydroxy-L-threonine + phosphate | cytosol | 4.2.3.1 | HMPREF1386_RS09020 or thrC [WP_002456539.1] | -
Erythronate 4-phosphate (4per) dehydrogenase | 4-Phospho-D-erythronate + NAD+ ⇌ H+ + NADH + 2-Oxo-3-hydroxy-4-phosphobutanoate | cytosol | 1.1.1.290 | 1155131.3.2150_4.peg | -
Pyridoxine biosynthesis glutamine amidotransferase | Glyceraldehyde 3-phosphate + L-glutamine + D-ribulose 5-phosphate(2-) → L-glutamate + 3 H2O + H+ + phosphate + Pyridoxal 5-phosphate | cytosol | 2.4.2.- | HMPREF1386_RS12635 or HMPREF1386_RS12640 | -
Pyridoxamine Kinase | ATP + Pyridoxamine → ADP + H+ + Pyridoxamine 5-phosphate | cytosol | 2.7.1.35 | HMPREF1386_RS09015 or thrB [WP_002456538.1] | -
Pyridoxal Kinase | ATP + Pyridoxal → ADP + H+ + Pyridoxal 5-phosphate | cytosol | 2.7.1.35 | 1155131.3.67_12.peg | -
Pyridoxine Kinase | ATP + Pyridoxine → ADP + H+ + Pyridoxine 5-phosphate | cytosol | 2.7.1.35 | thrB [WP_002456538.1] or HMPREF1386_RS09015 | -

Genes: EQW00_RS07275, HMPREF1386_RS09020, thrC, 1155131.3.2150_4.peg, HMPREF1386_RS12635, HMPREF1386_RS12640, HMPREF1386_RS09015, thrB, 1155131.3.67_12.peg

Subsystem: Vitamin B6 metabolism